A KEGG organism pathway
Organism: Candidatus Bipolaricaulis sibiricus (Prokaryotes > Bacteria > Bacteria incertae sedis > Bipolaricaulis)
Genes are placed on KEGG's reference pathway by orthology. The organism may not use every step.

## Reaction sequence 1
1. D-Fructose 6-phosphate + D-Glyceraldehyde 3-phosphate <=> D-Erythrose 4-phosphate + D-Xylulose 5-phosphate (R01067, EC 2.2.1.1). Catalysed by transketolase: BIP78_1030.
2. D-Erythrose 4-phosphate + D-Fructose 6-phosphate <=> Sedoheptulose 7-phosphate + D-Glyceraldehyde 3-phosphate. Sedoheptulose 7-phosphate + D-Glyceraldehyde 3-phosphate <=> D-Erythrose 4-phosphate + D-Fructose 6-phosphate (R08575, EC 2.2.1.2). Catalysed by transaldolase: BIP78_0288.
3. Sedoheptulose 7-phosphate + D-Glyceraldehyde 3-phosphate <=> D-Ribose 5-phosphate + D-Xylulose 5-phosphate (R01641, EC 2.2.1.1). Catalysed by transketolase: BIP78_1030.
4. D-Xylulose 5-phosphate <=> D-Ribulose 5-phosphate. D-Ribulose 5-phosphate <=> D-Xylulose 5-phosphate (R01529, EC 5.1.3.1). Catalysed by ribulose-phosphate 3-epimerase: BIP78_1586.
5. D-Ribulose 5-phosphate <=> D-Ribose 5-phosphate. D-Ribose 5-phosphate <=> D-Ribulose 5-phosphate (R01056, EC 5.3.1.6). Catalysed by ribose 5-phosphate isomerase A: BIP78_1540.

## Reaction sequence 2 (genes listed for only part of it)
1. Acetyl-CoA <=> Pyruvate. 2 Reduced ferredoxin + Acetyl-CoA + CO2 + 2 H+ <=> 2 Oxidized ferredoxin + Pyruvate + CoA (R01196, EC 1.2.7.1, 1.2.7.11). Catalysed by pyruvate ferredoxin oxidoreductase alpha subunit: BIP78_1391; pyruvate ferredoxin oxidoreductase beta subunit: BIP78_1390; pyruvate ferredoxin oxidoreductase delta subunit: BIP78_1392; 2-oxoglutarate/2-oxoacid ferredoxin oxidoreductase subunit alpha: BIP78_0143, BIP78_0190, BIP78_1132, BIP78_1369; 2-oxoglutarate/2-oxoacid ferredoxin oxidoreductase subunit beta: BIP78_0141, BIP78_0191, BIP78_1131, BIP78_1370.
2. Pyruvate <=> Phosphoenolpyruvate. ATP + Pyruvate + Orthophosphate <=> AMP + Phosphoenolpyruvate + Diphosphate (R00206, EC 2.7.9.1). Catalysed by pyruvate, orthophosphate dikinase: BIP78_0956.
3. Phosphoenolpyruvate <=> Oxaloacetate. Reaction R00345. No gene is listed for this step.
- Alternative to steps 2-3: Pyruvate <=> Oxaloacetate. ATP + Pyruvate + HCO3- <=> ADP + Orthophosphate + Oxaloacetate (R00344, EC 6.4.1.1). Catalysed by pyruvate carboxylase subunit B: BIP78_0522.
4. Oxaloacetate <=> (S)-Malate. Reaction R00342. No gene is listed for this step.
5. (S)-Malate <=> Fumarate. (S)-Malate <=> Fumarate + H2O (R01082, EC 4.2.1.2). Catalysed by fumarate hydratase subunit alpha: BIP78_0140; fumarate hydratase subunit beta: BIP78_0139.
6. Fumarate <=> Succinate. Reaction R02164 or R00402. No gene is listed for this step.
7. Succinate <=> Succinyl-CoA. ATP + Succinate + CoA <=> ADP + Orthophosphate + Succinyl-CoA (R00405, EC 6.2.1.5). Catalysed by succinyl-CoA synthetase alpha subunit: BIP78_0361; succinyl-CoA synthetase beta subunit: BIP78_0817.
8. Succinyl-CoA <=> 2-Oxoglutarate. 2 Reduced ferredoxin + Succinyl-CoA + CO2 + 2 H+ <=> 2 Oxidized ferredoxin + 2-Oxoglutarate + CoA (R01197, EC 1.2.7.11, 1.2.7.3). Catalysed by 2-oxoglutarate/2-oxoacid ferredoxin oxidoreductase subunit alpha: BIP78_0143, BIP78_0190, BIP78_1132, BIP78_1369; 2-oxoglutarate/2-oxoacid ferredoxin oxidoreductase subunit beta: BIP78_0141, BIP78_0191, BIP78_1131, BIP78_1370; 2-oxoglutarate ferredoxin oxidoreductase subunit delta: BIP78_0144, BIP78_1368; 2-oxoglutarate ferredoxin oxidoreductase subunit gamma: BIP78_0156, BIP78_1130, BIP78_1372.
9. 2-Oxoglutarate <=> Isocitrate. Isocitrate + NADP+ <=> 2-Oxoglutarate + CO2 + NADPH + H+ (R00267, EC 1.1.1.42). Catalysed by isocitrate dehydrogenase: BIP78_1176.
10. Isocitrate <=> cis-Aconitate. Isocitrate <=> cis-Aconitate + H2O (R01900, EC 4.2.1.3). Catalysed by aconitate hydratase A / 2-methylisocitrate dehydratase: BIP78_1174.
11. cis-Aconitate <=> Citrate. Citrate <=> cis-Aconitate + H2O (R01325, EC 4.2.1.3). Catalysed by aconitate hydratase A / 2-methylisocitrate dehydratase: BIP78_1174.
12. Citrate <=> (3S)-Citryl-CoA. Reaction R01322. No gene is listed for this step.
13. (3S)-Citryl-CoA <=> Oxaloacetate + Acetyl-CoA. Reaction R00354. No gene is listed for this step.
- Alternative to steps 12-13: Citrate <=> Acetyl-CoA. ATP + Citrate + CoA <=> ADP + Orthophosphate + Acetyl-CoA + Oxaloacetate (R00352, EC 2.3.3.8). Catalysed by ATP-citrate lyase alpha-subunit: BIP78_1178; ATP-citrate lyase beta-subunit: BIP78_1177.

## Reaction sequence 3 (genes listed for only part of it)
1. CO2 + D-Ribulose 1,5-bisphosphate <=> 3-Phospho-D-glycerate. Reaction R00024. No gene is listed for this step.
2. 3-Phospho-D-glycerate <=> 3-Phospho-D-glyceroyl phosphate. Reaction R01512. No gene is listed for this step.
3. 3-Phospho-D-glyceroyl phosphate <=> D-Glyceraldehyde 3-phosphate. D-Glyceraldehyde 3-phosphate + Orthophosphate + NAD+ <=> 3-Phospho-D-glyceroyl phosphate + NADH + H+ (R01061, EC 1.2.1.12). Catalysed by glyceraldehyde 3-phosphate dehydrogenase (phosphorylating): BIP78_0935.
4. D-Glyceraldehyde 3-phosphate <=> Glycerone phosphate (R01015, EC 5.3.1.1). Catalysed by triosephosphate isomerase (TIM): BIP78_1204.
5. D-Glyceraldehyde 3-phosphate + Glycerone phosphate <=> D-Fructose 1,6-bisphosphate. D-Fructose 1,6-bisphosphate <=> Glycerone phosphate + D-Glyceraldehyde 3-phosphate (R01068, EC 4.1.2.13). Catalysed by fructose 1,6-bisphosphate aldolase/phosphatase: BIP78_0091; fructose-bisphosphate aldolase, class II: BIP78_0946.
6. D-Fructose 1,6-bisphosphate <=> D-Fructose 6-phosphate. D-Fructose 1,6-bisphosphate + H2O <=> D-Fructose 6-phosphate + Orthophosphate (R00762, EC 3.1.3.11). Catalysed by fructose 1,6-bisphosphate aldolase/phosphatase: BIP78_0091; fructose-1,6-bisphosphatase II: BIP78_0323.
7. D-Fructose 6-phosphate + D-Glyceraldehyde 3-phosphate <=> D-Erythrose 4-phosphate + D-Xylulose 5-phosphate. Reaction R01067 (BIP78_1030), as in step 1 of reaction sequence 1.
8. D-Erythrose 4-phosphate + Glycerone phosphate <=> Sedoheptulose 1,7-bisphosphate. Sedoheptulose 1,7-bisphosphate <=> Glycerone phosphate + D-Erythrose 4-phosphate (R01829, EC 4.1.2.13). Catalysed by fructose-bisphosphate aldolase, class II: BIP78_0946.
9. From the product of step 7: D-Erythrose 4-phosphate + D-Fructose 6-phosphate <=> Sedoheptulose 7-phosphate + D-Glyceraldehyde 3-phosphate. Reaction R08575 (BIP78_0288), as in step 2 of reaction sequence 1.
10. From the product of step 8: Sedoheptulose 1,7-bisphosphate <=> Sedoheptulose 7-phosphate. Reaction R01845. No gene is listed for this step.
11. Sedoheptulose 7-phosphate + D-Glyceraldehyde 3-phosphate <=> D-Ribose 5-phosphate + D-Xylulose 5-phosphate. Reaction R01641 (BIP78_1030), as in step 3 of reaction sequence 1.
12. D-Ribose 5-phosphate <=> D-Ribulose 5-phosphate. Reaction R01056 (BIP78_1540), as in step 5 of reaction sequence 1.
13. From the product of step 11: D-Xylulose 5-phosphate <=> D-Ribulose 5-phosphate. Reaction R01529 (BIP78_1586), as in step 4 of reaction sequence 1.
14. D-Ribulose 5-phosphate <=> D-Ribulose 1,5-bisphosphate. Reaction R01523. No gene is listed for this step.

## Reaction sequence 4 (genes listed for only part of it)
1. beta-D-Glucose 6-phosphate <=> D-Glucono-1,5-lactone 6-phosphate. Reaction R02736 or R10907. No gene is listed for this step.
2. D-Glucono-1,5-lactone 6-phosphate <=> 6-Phospho-D-gluconate. Reaction R02035. No gene is listed for this step.
3. 6-Phospho-D-gluconate <=> D-Ribulose 5-phosphate. Reaction R01528 or R10221. No gene is listed for this step.
4. D-Ribulose 5-phosphate <=> D-Xylulose 5-phosphate. Reaction R01529 (BIP78_1586), as in step 4 of reaction sequence 1.
5. From the product of step 3: D-Ribulose 5-phosphate <=> D-Ribose 5-phosphate. Reaction R01056 (BIP78_1540), as in step 5 of reaction sequence 1.
6. D-Ribose 5-phosphate + D-Xylulose 5-phosphate <=> Sedoheptulose 7-phosphate + D-Glyceraldehyde 3-phosphate. Reaction R01641 (BIP78_1030), as in step 3 of reaction sequence 1.
7. Sedoheptulose 7-phosphate + D-Glyceraldehyde 3-phosphate <=> D-Erythrose 4-phosphate + D-Fructose 6-phosphate. Reaction R08575 (BIP78_0288), as in step 2 of reaction sequence 1.
8. D-Erythrose 4-phosphate + D-Xylulose 5-phosphate <=> D-Fructose 6-phosphate + D-Glyceraldehyde 3-phosphate. Reaction R01067 (BIP78_1030), as in step 1 of reaction sequence 1.
9. D-Fructose 6-phosphate <=> alpha-D-Glucose 6-phosphate. alpha-D-Glucose 6-phosphate <=> D-Fructose 6-phosphate (R13199, EC 5.3.1.9). Catalysed by glucose/mannose-6-phosphate isomerase: BIP78_1524.
10. alpha-D-Glucose 6-phosphate <=> beta-D-Glucose 6-phosphate (R02739, EC 5.3.1.9). Catalysed by glucose/mannose-6-phosphate isomerase: BIP78_1524.

## Reaction sequence 5 (genes listed for only part of it)
1. D-Gluconic acid <=> 2-Dehydro-3-deoxy-D-gluconate. Reaction R01538. No gene is listed for this step.
2. 2-Dehydro-3-deoxy-D-gluconate <=> 2-Dehydro-3-deoxy-6-phospho-D-gluconate. ATP + 2-Dehydro-3-deoxy-D-gluconate <=> ADP + 2-Dehydro-3-deoxy-6-phospho-D-gluconate (R01541, EC 2.7.1.45). Catalysed by 2-dehydro-3-deoxygluconokinase: BIP78_1226.
3. 2-Dehydro-3-deoxy-6-phospho-D-gluconate <=> D-Glyceraldehyde 3-phosphate + Pyruvate (R05605, EC 4.1.2.14). Catalysed by 2-dehydro-3-deoxyphosphogluconate aldolase / (4S)-4-hydroxy-2-oxoglutarate aldolase: BIP78_1227.
4. D-Glyceraldehyde 3-phosphate <=> 3-Phospho-D-glyceroyl phosphate. Reaction R01061 (BIP78_0935), as in step 3 of reaction sequence 3.
5. 3-Phospho-D-glyceroyl phosphate <=> 3-Phospho-D-glycerate. Reaction R01512. No gene is listed for this step.

## Further reactions
- Acetoacetyl-CoA <=> Acetyl-CoA. 2 Acetyl-CoA <=> CoA + Acetoacetyl-CoA (R00238, EC 2.3.1.9). Catalysed by acetyl-CoA C-acetyltransferase: BIP78_0843.
- Isocitrate <=> Oxalosuccinate. Isocitrate + NADP+ <=> Oxalosuccinate + NADPH + H+ (R01899, EC 1.1.1.42). Catalysed by isocitrate dehydrogenase: BIP78_1176.
- Oxalosuccinate <=> 2-Oxoglutarate. Oxalosuccinate <=> 2-Oxoglutarate + CO2 (R00268, EC 1.1.1.42). Catalysed by isocitrate dehydrogenase: BIP78_1176.
- 2-Oxoglutarate <=> L-Glutamate. L-Glutamate + NADP+ + H2O <=> 2-Oxoglutarate + Ammonia + NADPH + H+ (R00248, EC 1.4.1.3). Catalysed by glutamate dehydrogenase (NAD(P)+): BIP78_0418, BIP78_0421.
- 5-Aminopentanoate <=> 5-Oxopentanoate. 5-Aminopentanoate + 2-Oxoglutarate <=> 5-Oxopentanoate + L-Glutamate (R02274, EC 2.6.1.48). Catalysed by 4-aminobutyrate aminotransferase / (S)-3-amino-2-methylpropionate transaminase / 5-aminovalerate transaminase: BIP78_1213.
- Glycine <=> L-Serine. 5,10-Methylenetetrahydrofolate + Glycine + H2O <=> Tetrahydrofolate + L-Serine (R00945, EC 2.1.2.1). Catalysed by glycine hydroxymethyltransferase: BIP78_1041.
- Hydroxypyruvate <=> D-Glycerate. D-Glycerate + NAD+ <=> Hydroxypyruvate + NADH + H+ (R01388, EC 1.1.1.26). Catalysed by glyoxylate reductase: BIP78_0875.
- 2-Phospho-D-glycerate <=> Phosphoenolpyruvate. 2-Phospho-D-glycerate <=> Phosphoenolpyruvate + H2O (R00658, EC 4.2.1.11). Catalysed by enolase 1/2/3: BIP78_0761.
- Coenzyme M 7-mercaptoheptanoylthreonine-phosphate heterodisulfide <=> Coenzyme B + Coenzyme M. Coenzyme B + Coenzyme M + 2 Oxidized ferredoxin <=> Coenzyme M 7-mercaptoheptanoylthreonine-phosphate heterodisulfide + 2 Reduced ferredoxin + 2 H+ (R11931, EC 1.8.7.3). Catalysed by heterodisulfide reductase subunit A2: BIP78_0155; heterodisulfide reductase subunit B2: BIP78_0147; heterodisulfide reductase subunit C2: BIP78_0149.
- Coenzyme M 7-mercaptoheptanoylthreonine-phosphate heterodisulfide <=> Coenzyme B + Coenzyme M. Coenzyme B + Coenzyme M + 2 Coenzyme F420 + 2 Reduced ferredoxin + 2 H+ <=> Coenzyme M 7-mercaptoheptanoylthreonine-phosphate heterodisulfide + 2 Reduced coenzyme F420 + 2 Oxidized ferredoxin (R11928, EC 1.8.98.4). Catalysed by heterodisulfide reductase subunit A2: BIP78_0155; heterodisulfide reductase subunit B2: BIP78_0147; heterodisulfide reductase subunit C2: BIP78_0149.
- Coenzyme M 7-mercaptoheptanoylthreonine-phosphate heterodisulfide <=> Coenzyme B + Coenzyme M. Coenzyme B + Coenzyme M + 2 Reduced ferredoxin + 2 H+ <=> Coenzyme M 7-mercaptoheptanoylthreonine-phosphate heterodisulfide + 2 Oxidized ferredoxin + 2 Hydrogen (R11943, EC 1.8.98.5). Catalysed by heterodisulfide reductase subunit A2: BIP78_0155; heterodisulfide reductase subunit B2: BIP78_0147; heterodisulfide reductase subunit C2: BIP78_0149; F420-non-reducing hydrogenase large subunit: BIP78_0151; F420-non-reducing hydrogenase iron-sulfur subunit: BIP78_0154; F420-non-reducing hydrogenase small subunit: BIP78_0152.
- Coenzyme M 7-mercaptoheptanoylthreonine-phosphate heterodisulfide <=> Coenzyme B + Coenzyme M. Coenzyme B + Coenzyme M + 2 Reduced ferredoxin + 2 CO2 + 2 H+ <=> Coenzyme M 7-mercaptoheptanoylthreonine-phosphate heterodisulfide + 2 Oxidized ferredoxin + 2 Formate (R11944, EC 1.8.98.6). Catalysed by heterodisulfide reductase subunit A2: BIP78_0155; heterodisulfide reductase subunit B2: BIP78_0147; heterodisulfide reductase subunit C2: BIP78_0149; F420-non-reducing hydrogenase iron-sulfur subunit: BIP78_0154.
- Acetate <=> Acetyl-CoA. ATP + Acetate + CoA <=> AMP + Diphosphate + Acetyl-CoA (R00235, EC 6.2.1.1). Catalysed by acetyl-CoA synthetase: BIP78_0223, BIP78_1545.
- Formate + Tetrahydrofolate <=> 10-Formyltetrahydrofolate. Tetrahydrofolate + Formate + ATP <=> ADP + Orthophosphate + 10-Formyltetrahydrofolate (R00943, EC 6.3.4.3). Catalysed by formate--tetrahydrofolate ligase: BIP78_1542.
- 10-Formyltetrahydrofolate <=> 5,10-Methenyltetrahydrofolate. 5,10-Methenyltetrahydrofolate + H2O <=> 10-Formyltetrahydrofolate + H+ (R01655, EC 3.5.4.9). Catalysed by methylenetetrahydrofolate dehydrogenase (NADP+) / methenyltetrahydrofolate cyclohydrolase: BIP78_1543.
- 5,10-Methenyltetrahydrofolate <=> 5,10-Methylenetetrahydrofolate. 5,10-Methylenetetrahydrofolate + NADP+ <=> 5,10-Methenyltetrahydrofolate + NADPH (R01220, EC 1.5.1.5). Catalysed by methylenetetrahydrofolate dehydrogenase (NADP+) / methenyltetrahydrofolate cyclohydrolase: BIP78_1543.
- D-Glyceraldehyde <=> D-Glycerate. D-Glyceraldehyde + H2O + Oxidized ferredoxin <=> D-Glycerate + H+ + Reduced ferredoxin (R08571, EC 1.2.7.5). Catalysed by aldehyde:ferredoxin oxidoreductase: BIP78_0093, BIP78_0186, BIP78_0270.
- D-Fructose 6-phosphate <=> D-Fructose 1,6-bisphosphate. ATP + D-Fructose 6-phosphate <=> ADP + D-Fructose 1,6-bisphosphate (R00756, EC 2.7.1.11). Catalysed by 6-phosphofructokinase 1: BIP78_0547; ATP-dependent phosphofructokinase / diphosphate-dependent phosphofructokinase: BIP78_0947.
- Oxaloacetate <=> Phosphoenolpyruvate. ATP + Oxaloacetate <=> ADP + Phosphoenolpyruvate + CO2 (R00341, EC 4.1.1.49). Catalysed by phosphoenolpyruvate carboxykinase (ATP): BIP78_1463.
- (Z)-But-2-ene-1,2,3-tricarboxylate <=> (2S,3R)-3-Hydroxybutane-1,2,3-tricarboxylate. (2S,3R)-3-Hydroxybutane-1,2,3-tricarboxylate <=> (Z)-But-2-ene-1,2,3-tricarboxylate + H2O (R04425, EC 4.2.1.99). Catalysed by aconitate hydratase A / 2-methylisocitrate dehydratase: BIP78_1174.
- Acetate <=> Acetyl-CoA. ATP + Acetate + CoA <=> ADP + Acetyl-CoA + Orthophosphate (R00229, EC 6.2.1.13). Catalysed by acetate---CoA ligase (ADP-forming): BIP78_0498.
- Glycolate <=> Glyoxylate. Glycolate + NAD+ <=> Glyoxylate + NADH + H+ (R00717, EC 1.1.1.26). Catalysed by glyoxylate reductase: BIP78_0875.
- Pyruvate <=> Phosphoenolpyruvate. ATP + Pyruvate <=> ADP + Phosphoenolpyruvate (R00200, EC 2.7.1.40). Catalysed by pyruvate kinase: BIP78_0079.
- Pyruvate <=> Acetyl-CoA. Pyruvate + CoA + NAD+ <=> Acetyl-CoA + CO2 + NADH + H+ (R00209, EC 1.2.1.104). Catalysed by dihydrolipoyl dehydrogenase: BIP78_1474.
- L-Glutamate <=> 2-Oxoglutarate. L-Glutamate + NAD+ + H2O <=> 2-Oxoglutarate + Ammonia + NADH + H+ (R00243, EC 1.4.1.3). Catalysed by glutamate dehydrogenase (NAD(P)+): BIP78_0418, BIP78_0421.
- 2-Oxoglutarate <=> Succinyl-CoA. 2-Oxoglutarate + CoA + NAD+ <=> Succinyl-CoA + CO2 + NADH + H+ (R08549, EC 1.2.1.105). Catalysed by dihydrolipoyl dehydrogenase: BIP78_1474.
- 4-Aminobutanoate <=> Succinate semialdehyde. 4-Aminobutanoate + 2-Oxoglutarate <=> Succinate semialdehyde + L-Glutamate (R01648, EC 2.6.1.19). Catalysed by 4-aminobutyrate aminotransferase / (S)-3-amino-2-methylpropionate transaminase / 5-aminovalerate transaminase: BIP78_1213.
- L-Glutamate <=> L-Glutamyl-tRNA(Glu). tRNA(Glu) + L-Glutamate + ATP <=> L-Glutamyl-tRNA(Glu) + Diphosphate + AMP (R05578, EC 6.1.1.17). Catalysed by glutamyl-tRNA synthetase: BIP78_0880.
- 3-Phospho-D-glycerate <=> 3-Phosphonooxypyruvate. 3-Phospho-D-glycerate + NAD+ <=> 3-Phosphonooxypyruvate + NADH + H+ (R01513, EC 1.1.1.95). Catalysed by D-3-phosphoglycerate dehydrogenase / 2-oxoglutarate reductase: BIP78_1168.
- D-Fructose 6-phosphate <=> D-Fructose 1,6-bisphosphate. Diphosphate + D-Fructose 6-phosphate <=> Orthophosphate + D-Fructose 1,6-bisphosphate (R00764, EC 2.7.1.90). Catalysed by ATP-dependent phosphofructokinase / diphosphate-dependent phosphofructokinase: BIP78_0947.
- D-Ribose 5-phosphate <=> 5-Phospho-alpha-D-ribose 1-diphosphate. ATP + D-Ribose 5-phosphate <=> AMP + 5-Phospho-alpha-D-ribose 1-diphosphate (R01049, EC 2.7.6.1). Catalysed by ribose-phosphate pyrophosphokinase: BIP78_1630.
- Glutaconyl-1-CoA <=> Crotonoyl-CoA. Glutaconyl-1-CoA <=> Crotonoyl-CoA + CO2 (R03028, EC 1.3.8.6, 7.2.4.5). Catalysed by carboxybiotin decarboxylase: BIP78_0521.
- L-Serine <=> O-Acetyl-L-serine. L-Serine + Acetyl-CoA <=> O-Acetyl-L-serine + CoA (R00586, EC 2.3.1.30). Catalysed by serine O-acetyltransferase: BIP78_1384.
- Hydrogen sulfide + O-Acetyl-L-serine <=> Acetate + L-Cysteine. O-Acetyl-L-serine + Hydrogen sulfide <=> L-Cysteine + Acetate (R00897, EC 2.5.1.47). Catalysed by cysteine synthase: BIP78_0903, BIP78_1385.
- L-Serine <=> 5,10-Methylenetetrahydromethanopterin. L-Serine + 5,6,7,8-Tetrahydromethanopterin <=> 5,10-Methylenetetrahydromethanopterin + Glycine + H2O (R09099, EC 2.1.2.1). Catalysed by glycine hydroxymethyltransferase: BIP78_1041.
- 2-Phospho-D-glycerate <=> 3-Phospho-D-glycerate (R01518, EC 5.4.2.12). Catalysed by 2,3-bisphosphoglycerate-independent phosphoglycerate mutase: BIP78_1110.
- alpha-D-Glucose 6-phosphate <=> beta-D-Fructose 6-phosphate (R02740, EC 5.3.1.9). Catalysed by glucose/mannose-6-phosphate isomerase: BIP78_1524.
- Formate <=> CO2. Formate + NAD+ <=> H+ + CO2 + NADH (R00519, EC 1.17.1.9). Catalysed by formate dehydrogenase major subunit: BIP78_0424.
- Ammonia <=> L-Glutamine. ATP + L-Glutamate + Ammonia <=> ADP + Orthophosphate + L-Glutamine (R00253, EC 6.3.1.2). Catalysed by glutamine synthetase: BIP78_0293.
- 3'-Phosphoadenylyl sulfate <=> Adenylyl sulfate. 3'-Phosphoadenylyl sulfate + H2O <=> Adenylyl sulfate + Orthophosphate (R00508, EC 3.1.3.7). Catalysed by bifunctional oligoribonuclease and PAP phosphatase NrnA: BIP78_0069.
- Carbamoyl phosphate <=> Ammonia + CO2. ATP + Ammonia + HCO3- <=> ADP + Carbamoyl phosphate + H2O (R00150, EC 2.7.2.2). Catalysed by carbamate kinase: BIP78_0905.
- O-Phospho-L-serine <=> L-Serine. O-Phospho-L-serine + H2O <=> L-Serine + Orthophosphate (R00582, EC 3.1.3.3). Catalysed by phosphoserine phosphatase: BIP78_0276.
- D-Fructose 1-phosphate <=> Glycerone phosphate. D-Fructose 1-phosphate <=> Glycerone phosphate + D-Glyceraldehyde (R02568, EC 4.1.2.13). Catalysed by fructose 1,6-bisphosphate aldolase/phosphatase: BIP78_0091; fructose-bisphosphate aldolase, class II: BIP78_0946.
- beta-D-Glucose <=> beta-D-Glucose 6-phosphate. ATP + beta-D-Glucose <=> ADP + beta-D-Glucose 6-phosphate (R01600, EC 2.7.1.2). Catalysed by glucokinase: BIP78_0644.
- alpha-D-Glucose <=> alpha-D-Glucose 6-phosphate. ATP + alpha-D-Glucose <=> ADP + alpha-D-Glucose 6-phosphate (R01786, EC 2.7.1.2). Catalysed by glucokinase: BIP78_0644.
- Pyridoxamine <=> Pyridoxal. Pyridoxamine + H2O + Oxygen <=> Pyridoxal + Ammonia + Hydrogen peroxide (R01710, EC 1.4.3.5). Catalysed by pyridoxamine 5'-phosphate oxidase: BIP78_1183.
- Pyridoxine <=> Pyridoxal. Pyridoxine + Oxygen <=> Pyridoxal + Hydrogen peroxide (R01711, EC 1.4.3.5). Catalysed by pyridoxamine 5'-phosphate oxidase: BIP78_1183.
- O-Phospho-L-homoserine <=> L-Threonine. O-Phospho-L-homoserine + H2O <=> L-Threonine + Orthophosphate (R01466, EC 4.2.3.1). Catalysed by threonine synthase: BIP78_0381, BIP78_0543, BIP78_1228, BIP78_1231.
- L-Threonine <=> Glycine. L-Threonine <=> Glycine + Acetaldehyde (R00751, EC 4.1.2.48). Catalysed by threonine aldolase: BIP78_0507.
- N-Succinyl-LL-2,6-diaminoheptanedioate <=> LL-2,6-Diaminoheptanedioate. N-Succinyl-LL-2,6-diaminoheptanedioate + H2O <=> Succinate + LL-2,6-Diaminoheptanedioate (R02734, EC 3.5.1.18). Catalysed by succinyl-diaminopimelate desuccinylase: BIP78_1230.
- Ferulate <=> Feruloyl-CoA. Ferulate + CoA + ATP <=> Feruloyl-CoA + Products of ATP breakdown (R05744, EC 6.2.1.34). Catalysed by trans-feruloyl-CoA synthase: BIP78_0841, BIP78_0842.
- 2,4-Diamino-6-nitrotoluene <=> 2,4-Diamino-6-hydroxylaminotoluene (R08034, EC 1.2.7.1). Catalysed by pyruvate ferredoxin oxidoreductase alpha subunit: BIP78_1391; pyruvate ferredoxin oxidoreductase beta subunit: BIP78_1390; pyruvate ferredoxin oxidoreductase delta subunit: BIP78_1392.

This pathway is Microbial metabolism in diverse environments - Candidatus Bipolaricaulis sibiricus.
KEGG pathway bih01120
Class: Pathway map

## Modules complete in this genome
- Pentose phosphate pathway, non-oxidative phase, fructose-6P => ribose-5P (M00007)
